Cardiolipin Biosynthesis CL(22:6(4Z,7Z,10Z,13Z,16Z,19Z)/16:0/22:5(4Z,7Z,10Z,13Z,16Z)/20:5(5Z,8Z,11Z,14Z,17Z)) (SMP0234349)

Organism: Homo sapiens
Category: Metabolite Pathway / Metabolic

Description:
Cardiolipin (CL) is an important component of the inner mitochondrial membrane where it constitutes about 20% of the total lipid composition. It is essential for the optimal function of numerous enzymes that are involved in mitochondrial energy metabolism (Wikipedia). Cardiolipin biosynthesis occurs mainly in the mitochondria, but there also exists an alternative synthesis route for CDP-diacylglycerol that takes place in the endoplasmic reticulum. This second route may supplement this pathway. All membrane-localized enzymes are coloured dark green in the image. First, dihydroxyacetone phosphate (or glycerone phosphate) from glycolysis is used by the cytosolic enzyme glycerol-3-phosphate dehydrogenase [NAD(+)] to synthesize sn-glycerol 3-phosphate. Second, the mitochondrial outer membrane enzyme glycerol-3-phosphate acyltransferase esterifies an acyl-group to the sn-1 position of sn-glycerol 3-phosphate to form 1-acyl-sn-glycerol 3-phosphate (lysophosphatidic acid or LPA). Third, the enzyme 1-acyl-sn-glycerol-3-phosphate acyltransferase converts LPA into phosphatidic acid (PA or 1,2-diacyl-sn-glycerol 3-phosphate) by esterifying an acyl-group to the sn-2 position of the glycerol backbone. PA is then transferred to the inner mitochondrial membrane to continue cardiolipin synthesis. Fourth, magnesium-dependent phosphatidate cytidylyltransferase catalyzes the conversion of PA into CDP-diacylglycerol. Fifth, CDP-diacylglycerol--glycerol-3-phosphate 3-phosphatidyltransferase synthesizes phosphatidylglycerophosphate (PGP). Sixth, phosphatidylglycerophosphatase and protein-tyrosine phosphatase dephosphorylates PGP to form phosphatidylglycerol (PG). Last, cardiolipin synthase catalyzes the synthesis of cardiolipin by transferring a phosphatidyl group from a second CDP-diacylglycerol to PG. It requires a divalent metal cation cofactor.

Reactions among these elements:
1. Cytidine triphosphate + PA(22:6(4Z,7Z,10Z,13Z,16Z,19Z)/16:0) => Pyrophosphate + CDP-DG(22:6(4Z,7Z,10Z,13Z,16Z,19Z)/16:0); catalyst: Phosphatidate cytidylyltransferase 2 (CDS2)
2. Dihydroxyacetone phosphate + NADH => Glycerol 3-phosphate + NAD; catalyst: Glycerol-3-phosphate dehydrogenase [NAD(+)], cytoplasmic (GPD1)
3. CDP-DG(22:6(4Z,7Z,10Z,13Z,16Z,19Z)/16:0) + Glycerol 3-phosphate => PGP(22:6(4Z,7Z,10Z,13Z,16Z,19Z)/16:0) + Cytidine monophosphate; catalyst: CDP-diacylglycerol--glycerol-3-phosphate 3-phosphatidyltransferase, mitochondrial (PGS1)
4. Docosahexaenoyl-CoA + Glycerol 3-phosphate => Coenzyme A + LysoPA(22:6(4Z,7Z,10Z,13Z,16Z,19Z)/0:0); catalyst: Glycerol-3-phosphate acyltransferase (GPAM)

Proteins:
Glycerol-3-phosphate dehydrogenase [NAD(+)], cytoplasmic (GPD1, P21695); 1-Acyl-sn-glycerol-3-phosphate acyltransferase epsilon (AGPAT5, Q9NUQ2); Phosphatidate cytidylyltransferase 2 (CDS2, O95674); CDP-diacylglycerol--glycerol-3-phosphate 3-phosphatidyltransferase, mitochondrial (PGS1, Q32NB8); Phosphatidylglycerophosphatase and protein-tyrosine phosphatase 1 (PTPMT1, Q8WUK0); Cardiolipin synthase (CRLS1, Q9UJA2); Glycerol-3-phosphate acyltransferase

Genes in the diagram:
GPAM

Metabolites:
CDP-DG(22:6(4Z,7Z,10Z,13Z,16Z,19Z)/16:0); Coenzyme A; Cytidine monophosphate; Cytidine triphosphate; Dihydroxyacetone phosphate; Docosahexaenoyl-CoA; Glycerol 3-phosphate; Hydrogen Ion; LysoPA(22:6(4Z,7Z,10Z,13Z,16Z,19Z)/0:0); NAD; NADH; PA(22:6(4Z,7Z,10Z,13Z,16Z,19Z)/16:0); PG(16:0/16:0); PGP(22:6(4Z,7Z,10Z,13Z,16Z,19Z)/16:0); Phosphate; Pyrophosphate; Water

References:
PMID 16678169, PMID 21173190, PMID 22409430, PMID 18238778, PMID 24549054, PMID 7772607, PMID 14702039, PMID 17974005